Terpenoid backbone biosynthesis in Salmonella enterica subsp enterica serovar Muenchen str 2009K 0951
Subsystem of AGORA2 Salmonella enterica subsp enterica serovar Muenchen str 2009K 0951, a genome-scale metabolic model of Salmonella enterica subsp enterica serovar Muenchen str 2009K 0951, version 2.01. It holds 19 reactions and 19 genes.

reaction | equation | compartment | EC | gene rule | PMID
1-deoxy-D-xylulose 5-phosphate synthase | Glyceraldehyde 3-phosphate + H+ + Pyruvate → CO2 + 1-deoxy-D-xylulose 5-phosphate | cytosol | 4.1.3.37 | 1328333.3.1946.peg | -
1-deoxy-D-xylulose reductoisomerase, reversible | 1-deoxy-D-xylulose 5-phosphate + H+ + NADPH ⇌ 2-C-methyl-D-erythritol 4-phosphate + NADP+ | cytosol | 1.1.1.267 | L097_RS17730 or WP_023222031.1 | -
2-C-methyl-D-erythritol 4-phosphate cytidylyltransferase | 2-C-methyl-D-erythritol 4-phosphate + CTP + H+ → 4-(cytidine 5-diphospho)-2-C-methyl-D-erythritol + Diphosphate | cytosol | 2.7.7.60 | L097_RS07770 or WP_000741643.1 | -
4-(cytidine 5-diphospho)-2-C-methyl-D-erythritol kinase | 4-(cytidine 5-diphospho)-2-C-methyl-D-erythritol + ATP → 2-phospho-4-(cytidine 5-diphospho)-2-C-methyl-D-erythritol + ADP + H+ | cytosol | 2.7.1.148 | L097_RS10415 | -
2-C-methyl-D-erythritol 2,4-cyclodiphosphate synthase | 2-phospho-4-(cytidine 5-diphospho)-2-C-methyl-D-erythritol → 2-C-methyl-D-erythritol 2,4-cyclodiphosphate + CMP | cytosol | 4.6.1.12 | WP_001219244.1 or L097_RS07775 | -
2C-methyl-D-erythritol 2,4 cyclodiphosphate dehydratase | 2-C-methyl-D-erythritol 2,4-cyclodiphosphate + NADH → 1-hydroxy-2-methyl-2-(E)-butenyl 4-diphosphate + H2O + NAD+ | cytosol | 1.17.7.1 | L097_RS12025 | -
1-hydroxy-2-methyl-2-(E)-butenyl 4-diphosphate reductase (dmpp) | 1-hydroxy-2-methyl-2-(E)-butenyl 4-diphosphate + H+ + NADH → Dimethylallyl diphosphate + H2O + NAD+ | cytosol | 1.17.1.2 | L097_RS11950 or WP_001166422.1 | -
Dimethylallyl-diphosphate:aspulvinone-E dimethylallyltransferase | Aspulvinone E + 2 Dimethylallyl diphosphate ⇌ Aspulvinone H + 2 Diphosphate | cytosol | - | L097_RS04475 | -
4-hydroxy-3-methylbut-2-enyl diphosphate reductase (NADP), reversible | 1-hydroxy-2-methyl-2-(E)-butenyl 4-diphosphate + H+ + NADPH ⇌ Dimethylallyl diphosphate + H2O + NADP+ | cytosol | 1.17.1.2 | WP_001166422.1 or L097_RS11950 | -
dimethylallyl-diphosphate:leachianone-G 2-dimethylallyltransferase | Dimethylallyl diphosphate + Leachianone G ⇌ Diphosphate + Sophoraflavanone G | cytosol | - | L097_RS03565 or WP_024153976.1 | -
dimethylallyl-diphosphate:naringenin 8-dimethylallyltransferase | Dimethylallyl diphosphate + Naringenin ⇌ Flavaprenin + Diphosphate | cytosol | - | L097_RS01105 or WP_000139639.1 | -
1-hydroxy-2-methyl-2-(E)-butenyl 4-diphosphate reductase (ipdp) | 1-hydroxy-2-methyl-2-(E)-butenyl 4-diphosphate + H+ + NADH → H2O + Isopentenyl diphosphate + NAD+ | cytosol | 1.17.1.2 | WP_001166422.1 or L097_RS11950 | -
geranylgeranyltranstransferase | 2-trans,6-trans,10-trans-geranylgeranyl diphosphate(3-) + Isopentenyl diphosphate → all-trans-Pentaprenyl diphosphate + Diphosphate | cytosol | 2.5.1.81 | WP_017465418.1 or L097_RS16285 | -
trans-pentaprenyltranstransferase | Isopentenyl diphosphate + all-trans-Pentaprenyl diphosphate → all-trans-Hexaprenyl diphosphate + Diphosphate | cytosol | 2.5.1.90 | WP_017465418.1 or L097_RS16285 | -
trans-hexaprenyltranstransferase | all-trans-Hexaprenyl diphosphate + Isopentenyl diphosphate → all-trans-Heptaprenyl diphosphate + Diphosphate | cytosol | 2.5.1.30 | WP_017465418.1 or L097_RS16285 | -
all-trans-Heptaprenyltransferase | all-trans-Heptaprenyl diphosphate + Isopentenyl diphosphate → all-trans-Octaprenyl diphosphate + Diphosphate | cytosol | 2.5.1.90 | L097_RS16285 or WP_017465418.1 | -
isopentenyl-diphosphateNAD(P)+ oxidoreductase | 1-hydroxy-2-methyl-2-(E)-butenyl 4-diphosphate + H+ + NADPH → H2O + Isopentenyl diphosphate + NADP+ | cytosol | 1.17.1.2 | L097_RS11950 or WP_001166422.1 | -
S-prenyl-L-cysteine:oxygen oxidoreductase | H2O + O2 + Prenyl-L-cysteine → L-cysteine + Hydrogen peroxide + Prenal | cytosol | - | WP_000051472.1 | -
solanesyl-diphosphate:4-hydroxybenzoate nonaprenyltransferase | 4-hydroxybenzoate + all-trans-Nonaprenyl diphosphate; solanesyl diphosphate ⇌ Nonaprenyl-4-hydroxybenzoate + Diphosphate | cytosol | - | L097_RS04475 | -

Genes: L097_RS10415, L097_RS04475, L097_RS11950, WP_001166422.1, L097_RS17730, WP_023222031.1, 1328333.3.1946.peg, WP_017465418.1, L097_RS16285, L097_RS03565, WP_024153976.1, L097_RS12025, WP_001219244.1, L097_RS07775, L097_RS07770, WP_000741643.1, L097_RS01105, WP_000139639.1, WP_000051472.1